Cardiolipin Biosynthesis CL(18:2(9Z,12Z)/20:2(11Z,14Z)/18:1(9Z)/20:4(5Z,8Z,11Z,14Z)) (SMP0657895)

Organism: Rattus norvegicus
Category: Metabolite Pathway / Metabolic
Propagated by homology from SMP02

Description:
Cardiolipin (CL) is an important component of the inner mitochondrial membrane where it constitutes about 20% of the total lipid composition. It is essential for the optimal function of numerous enzymes that are involved in mitochondrial energy metabolism (Wikipedia). Cardiolipin biosynthesis occurs mainly in the mitochondria, but there also exists an alternative synthesis route for CDP-diacylglycerol that takes place in the endoplasmic reticulum. This second route may supplement this pathway. All membrane-localized enzymes are coloured dark green in the image. First, dihydroxyacetone phosphate (or glycerone phosphate) from glycolysis is used by the cytosolic enzyme glycerol-3-phosphate dehydrogenase [NAD(+)] to synthesize sn-glycerol 3-phosphate. Second, the mitochondrial outer membrane enzyme glycerol-3-phosphate acyltransferase esterifies an acyl-group to the sn-1 position of sn-glycerol 3-phosphate to form 1-acyl-sn-glycerol 3-phosphate (lysophosphatidic acid or LPA). Third, the enzyme 1-acyl-sn-glycerol-3-phosphate acyltransferase converts LPA into phosphatidic acid (PA or 1,2-diacyl-sn-glycerol 3-phosphate) by esterifying an acyl-group to the sn-2 position of the glycerol backbone. PA is then transferred to the inner mitochondrial membrane to continue cardiolipin synthesis. Fourth, magnesium-dependent phosphatidate cytidylyltransferase catalyzes the conversion of PA into CDP-diacylglycerol. Fifth, CDP-diacylglycerol--glycerol-3-phosphate 3-phosphatidyltransferase synthesizes phosphatidylglycerophosphate (PGP). Sixth, phosphatidylglycerophosphatase and protein-tyrosine phosphatase dephosphorylates PGP to form phosphatidylglycerol (PG). Last, cardiolipin synthase catalyzes the synthesis of cardiolipin by transferring a phosphatidyl group from a second CDP-diacylglycerol to PG. It requires a divalent metal cation cofactor.

References:
PMID 15057822, PMID 22673903, PMID 15489334, PMID 15632090